One subsystem of no_parentheses (marichards/methanococcus), a genome-scale metabolic model of an organism or community that the file does not name: 55 reactions and 71 genes.

1. Orthophosphate-ABC transport, EC 3.6.3.27, 3.A.1.7.-, 7.3.2.1
   H2O [cytoplasm] + ATP [cytoplasm] + Phosphate [extracellular] <-> H [cytoplasm] + Phosphate [cytoplasm] + ADP [cytoplasm]
   Genes: mmp1098 and (mmp0345 or mmp1095) and mmp1097 and mmp1096 and mmp1099

2. potassium transport out via proton antiport, EC 2.A.37.-.-
   H [extracellular] + K [cytoplasm] <-> H [cytoplasm] + K [extracellular]
   Genes: mmp0027 or mmp0484 or mmp1430 or mmp1599

3. Nitrate-ABC transport, EC 3.6.3.26, 7.3.2.e
   H2O [cytoplasm] + ATP [cytoplasm] + Nitrate [extracellular] -> H [cytoplasm] + Phosphate [cytoplasm] + ADP [cytoplasm] + Nitrate [cytoplasm]
   Genes: mmp1260 or mmp1197 or mmp1198

4. Na+:proline symport
   Na [extracellular] + L-Proline [extracellular] <-> Na [cytoplasm] + L-Proline [cytoplasm]
   Genes: (mmp1700 or mmp0220) or mmp0221

5. PIt8, EC 2.A.58.-.-
   Phosphate [extracellular] + Na [extracellular] <-> Phosphate [cytoplasm] + Na [cytoplasm]
   Genes: mmp0666

6. Proton sodium antiport
   H [cytoplasm] + Na [extracellular] <-> H [extracellular] + Na [cytoplasm]
   Genes: mmp0100 or mmp0587 or mmp0679 or mmp0707 or mmp0864

7. L-Alanine permease
   Na [extracellular] + L-Alanine [extracellular] <-> L-Alanine [cytoplasm] + Na [cytoplasm]
   Genes: mmp1511

8. D-Alanine permease
   Na [extracellular] + D-Alanine [extracellular] <-> D-Alanine [cytoplasm] + Na [cytoplasm]
   Genes: mmp1511

9. L-Proline-ABC transport, EC 3.6.3.22
   H2O [cytoplasm] + ATP [cytoplasm] + L-Proline [extracellular] -> H [cytoplasm] + Phosphate [cytoplasm] + ADP [cytoplasm] + L-Proline [cytoplasm]
   Genes: mmp0866 or mmp0867 or mmp0868

10. Taurine-ABC transport, EC 3.6.3.36, 3.A.1.17.-
   H2O [cytoplasm] + ATP [cytoplasm] + Taurine [extracellular] -> H [cytoplasm] + Phosphate [cytoplasm] + ADP [cytoplasm] + Taurine [cytoplasm]
   Genes: mmp1260 or mmp1197 or mmp1198

11. L-Glutamine-ABC transport, EC 3.6.3.21, 7.4.2.1
   H2O [cytoplasm] + ATP [cytoplasm] + L-Glutamine [extracellular] -> H [cytoplasm] + Phosphate [cytoplasm] + ADP [cytoplasm] + L-Glutamine [cytoplasm]
   Genes: mmp1224 or mmp0229 or mmp0455

12. Betaine-ABC transport, EC 3.A.1.12.-
   H2O [cytoplasm] + ATP [cytoplasm] + BET [extracellular] -> H [cytoplasm] + Phosphate [cytoplasm] + ADP [cytoplasm] + BET [cytoplasm]
   Genes: mmp0866 or mmp0867 or mmp0868

13. Hypoxanthine ion-coupled transport
   H [extracellular] + HYXN [extracellular] <-> H [cytoplasm] + HYXN [cytoplasm]
   Genes: mmp0681 or mmp0689

14. iron (II) transport via ABC system
   H2O [cytoplasm] + ATP [cytoplasm] + Fe2 [extracellular] -> H [cytoplasm] + Phosphate [cytoplasm] + ADP [cytoplasm] + Fe2 [cytoplasm]
   Genes: mmp0630

15. chlorideion transport out via diffusion
   Cl- [extracellular] <-> Cl- [cytoplasm]

16. formate transport in via proton symport
   H [extracellular] + Formate [extracellular] <-> H [cytoplasm] + Formate [cytoplasm]
   Genes: mmp1301

17. cytosine transport in via proton symport
   H [extracellular] + Cytosine [extracellular] <-> H [cytoplasm] + Cytosine [cytoplasm]
   Genes: mmp0789

18. Uracil ion-coupled transport, EC 2.A.40.-.-
   H [extracellular] + Uracil [extracellular] <-> H [cytoplasm] + Uracil [cytoplasm]
   Genes: mmp0681 or mmp0689

19. cobalt transport in/out via permease (no H+)
   Co2 [cytoplasm] <-> Co2 [extracellular]
   Genes: mmp0711 or mmp1108

20. Thiamin-ABC transport, EC 7.6.2.p
   H2O [cytoplasm] + ATP [cytoplasm] + Thiamin [extracellular] -> H [cytoplasm] + Phosphate [cytoplasm] + ADP [cytoplasm] + Thiamin [cytoplasm]
   Genes: mmp0110 or mmp1518

21. Urea transport via facilitate diffusion
   Urea [extracellular] <-> Urea [cytoplasm]

22. Fe3+-ABC transport, EC 3.6.3.30, 7.2.2.e
   H2O [cytoplasm] + ATP [cytoplasm] + fe3 [extracellular] -> H [cytoplasm] + Phosphate [cytoplasm] + ADP [cytoplasm] + fe3 [cytoplasm]
   Genes: (mmp0108 and mmp0109 and mmp0110) or (mmp0196 and mmp0197 and mmp0198) or (mmp1181 and mmp1182 and mmp1183)

23. H2Ot5
   H2O [cytoplasm] -> H2O [extracellular]

24. CO2 transport via diffusion
   CO2 [extracellular] <-> CO2 [cytoplasm]

25. zinc transport out via ABC system, EC 3.6.3.5, 7.2.2.j
   H [cytoplasm] + Phosphate [cytoplasm] + ADP [cytoplasm] + Zn2 [extracellular] -> H2O [cytoplasm] + ATP [cytoplasm] + Zn2 [cytoplasm]

26. Fatty acid permease
   ddca [extracellular] -> ddca [cytoplasm]

27. NMN permease
   Nicotinamide_ribonucleotide [extracellular] -> Nicotinamide_ribonucleotide [cytoplasm]

28. Copper transport via ABC system
   H2O [cytoplasm] + ATP [cytoplasm] + Cu2 [extracellular] -> H [cytoplasm] + Phosphate [cytoplasm] + ADP [cytoplasm] + Cu2 [cytoplasm]
   Genes: mmp1165 or mmp1641

29. spermine irreversible uniport
   Spermine [extracellular] -> Spermine [cytoplasm]

30. manganese transport in via proton symport, EC 2.A.55.-.-
   H [extracellular] + Mn2 [extracellular] -> H [cytoplasm] + Mn2 [cytoplasm]

31. calcium efflux  via ABC system, EC 3.6.3.-, 3.6.3.8, 7.2.2.h
   H [cytoplasm] + Phosphate [cytoplasm] + ADP [cytoplasm] + Ca2 [extracellular] -> H2O [cytoplasm] + ATP [cytoplasm] + Ca2 [cytoplasm]
   Genes: mmp0510 or mmp0720

32. Dephospho-CoA transporter
   H [extracellular] + Dephospho-CoA [extracellular] -> H [cytoplasm] + Dephospho-CoA [cytoplasm]

33. Octadecenoate (n-C18:1) transport in via uniport
   octadecenoate [extracellular] -> octadecenoate [cytoplasm]

34. Cobinamide transport via ABC system, EC 7.6.2.g
   H2O [cytoplasm] + ATP [cytoplasm] + Cobinamide [extracellular] -> H [cytoplasm] + Phosphate [cytoplasm] + ADP [cytoplasm] + Cobinamide [cytoplasm]

35. Octadecanoate transport via proton symport
   H [extracellular] + Octadecanoate (n-C18:0) [extracellular] -> H [cytoplasm] + Octadecanoate (n-C18:0) [cytoplasm]

36. oxidized glutathione irreversible uniport
   Oxidized_glutathione [extracellular] -> Oxidized_glutathione [cytoplasm]

37. Tetradecanoate transport via proton symport
   H [extracellular] + Myristic_acid [extracellular] -> H [cytoplasm] + Myristic_acid [cytoplasm]

38. Ammonia transport via diffusion
   NH3 [extracellular] -> NH3 [cytoplasm]
   Genes: mmp0068 and mmp0065

39. Acetate transport
   Acetate [extracellular] <-> Acetate [cytoplasm]

40. Nitrogen exchange, diffusion
   N2 [extracellular] <-> N2 [cytoplasm]

41. h2s transport (diffusion)
   H2S [extracellular] <-> H2S [cytoplasm]

42. Nickel-ABC transport, EC 3.6.3.24, 7.2.2.i
   H2O [cytoplasm] + ATP [cytoplasm] + Ni2 [extracellular] -> H [cytoplasm] + Phosphate [cytoplasm] + ADP [cytoplasm] + Ni2 [cytoplasm]

43. CO transporter via diffusion
   CO [cytoplasm] <-> CO [extracellular]

44. ATP-Dependent Molybdenum transport
   H2O [cytoplasm] + ATP [cytoplasm] + Molybdenum [extracellular] <-> H [cytoplasm] + Phosphate [cytoplasm] + ADP [cytoplasm] + Molybdenum [cytoplasm]
   Genes: (mmp0205 and mmp0206 and mmp0207) or (mmp0504 and mmp0505 and mmp0506) or (mmp0514 and mmp0515 and mmp0516) or (mmp1650 and mmp1651 and mmp1652)

45. Tetrasaccharide flippase
   Lipid_tetrasaccharide_Thr [cytoplasm] <-> Lipid_tetrasaccharide_Thr [extracellular]

46. indole-3-acetate transport via proton symport
   H [cytoplasm] + Indoleacetate [cytoplasm] <-> H [extracellular] + Indoleacetate [extracellular]

47. Hydroxyphenylacetate transport via proton symport
   H [extracellular] + 4-Hydroxyphenylacetate [extracellular] <-> H [cytoplasm] + 4-Hydroxyphenylacetate [cytoplasm]

48. Phenylacetate transport via proton symport
   H [extracellular] + PACT [extracellular] <-> H [cytoplasm] + PACT [cytoplasm]

49. Cobalt-ABC transport
   H2O [cytoplasm] + ATP [cytoplasm] + Co2 [extracellular] -> H [cytoplasm] + Phosphate [cytoplasm] + ADP [cytoplasm] + Co2 [cytoplasm]
   Genes: (mmp0888 and mmp0886) or (mmp1482 and mmp1483 and mmp1484)

50. calcium transport via ABC system, EC 3.6.3.-
   H2O [cytoplasm] + ATP [cytoplasm] + Ca2 [extracellular] -> H [cytoplasm] + Phosphate [cytoplasm] + ADP [cytoplasm] + Ca2 [cytoplasm]
   Genes: mmp0520 or mmp0710

51. Selenate transport
   Selenate [extracellular] <-> Selenate [cytoplasm]

52. Hydrogen transport via diffusion
   H2 [extracellular] <-> H2 [cytoplasm]

53. Methane transport via diffusion
   Methane [extracellular] <-> Methane [cytoplasm]

54. magnesium transport in/out via permease (no H+), EC 1.A.35.-.-
   Mg [cytoplasm] <-> Mg [extracellular]
   Genes: mmp0711 or mmp1108

55. magnesium transport via ABC system, EC 3.6.3.2, 7.2.2.m
   H2O [cytoplasm] + Mg [extracellular] + ATP [cytoplasm] -> H [cytoplasm] + Mg [cytoplasm] + Phosphate [cytoplasm] + ADP [cytoplasm]

Subsystem: Transport